Biotin metabolism in Arabidopsis thaliana
Subsystem of Published model AraGEM, a genome-scale metabolic model of Arabidopsis thaliana. It holds 7 reactions and 6 genes.
The model file names no subsystems; reactions are grouped by the subsystem or pathway that their identifiers have in BiGG, VMH, KEGG or MetaCyc, so a group may be only a fragment of its pathway.

- Holo-[carboxylase] -> N6-D-Biotinyl-L-lysine + Peptide in the cytosol. ubiquitin thiolesterase otubain-like protein, encoded by AT1G28120 or CSN5B [AT1G71230] or AT5G27430.
- Dethiobiotin -> Biotin_c in the cytosol. biotin synthase (BioB) (BIO2), no gene assigned.
- 7,8-Diaminononanoate + ATP_c + CO2_c -> ADP_c + Dethiobiotin + Orthophosphate_c in the cytosol. dethiobiotin synthetase, no gene assigned.
- Dethiobiotin + 2 S-Adenosyl-L-methionine -> 2 5'-Deoxyadenosine + Biotin_c + 2 L-Methionine in the cytosol. Dethiobiotin:sulfur sulfurtransferase, encoded by BIO2 [AT2G43360].
- 8-Amino-7-oxononanoate + S-Adenosyl-L-methionine -> 7,8-Diaminononanoate + S-Adenosyl-4-methylthio-2-oxobutanoate in the cytosol. aminotransferase class-III family, encoded by BIO1 [AT5G57590].
- ATP_c + CoA_c -> 6-Carboxyhexanoyl-CoA + AMP_c + Pyrophosphate_c in the cytosol. 6-carboxyhexanoate--CoA ligase, no gene assigned.
- 6-Carboxyhexanoyl-CoA + L-Alanine_c -> 8-Amino-7-oxononanoate + CO2_c + CoA_c in the cytosol. 8-amino-7-oxononanoate synthase, encoded by BIOF [AT5G04620].

Genes: BIO1, AT1G28120, CSN5B, AT5G27430, BIOF, BIO2